Cardiolipin Biosynthesis CL(18:1(9Z)/20:2(11Z,14Z)/16:0/22:6(4Z,7Z,10Z,13Z,16Z,19Z)) (SMP0215168)

Organism: Homo sapiens
Category: Metabolic

Description
Cardiolipin (CL) is an important component of the inner mitochondrial membrane where it constitutes about 20% of the total lipid composition. It is essential for the optimal function of numerous enzymes that are involved in mitochondrial energy metabolism (Wikipedia). Cardiolipin biosynthesis occurs mainly in the mitochondria, but there also exists an alternative synthesis route for CDP-diacylglycerol that takes place in the endoplasmic reticulum. This second route may supplement this pathway. All membrane-localized enzymes are coloured dark green in the image. First, dihydroxyacetone phosphate (or glycerone phosphate) from glycolysis is used by the cytosolic enzyme glycerol-3-phosphate dehydrogenase [NAD(+)] to synthesize sn-glycerol 3-phosphate. Second, the mitochondrial outer membrane enzyme glycerol-3-phosphate acyltransferase esterifies an acyl-group to the sn-1 position of sn-glycerol 3-phosphate to form 1-acyl-sn-glycerol 3-phosphate (lysophosphatidic acid or LPA). Third, the enzyme 1-acyl-sn-glycerol-3-phosphate acyltransferase converts LPA into phosphatidic acid (PA or 1,2-diacyl-sn-glycerol 3-phosphate) by esterifying an acyl-group to the sn-2 position of the glycerol backbone. PA is then transferred to the inner mitochondrial membrane to continue cardiolipin synthesis. Fourth, magnesium-dependent phosphatidate cytidylyltransferase catalyzes the conversion of PA into CDP-diacylglycerol. Fifth, CDP-diacylglycerol--glycerol-3-phosphate 3-phosphatidyltransferase synthesizes phosphatidylglycerophosphate (PGP). Sixth, phosphatidylglycerophosphatase and protein-tyrosine phosphatase dephosphorylates PGP to form phosphatidylglycerol (PG). Last, cardiolipin synthase catalyzes the synthesis of cardiolipin by transferring a phosphatidyl group from a second CDP-diacylglycerol to PG. It requires a divalent metal cation cofactor.

Reactions among these elements
1. Dihydroxyacetone phosphate + NADH => Glycerol 3-phosphate + NAD; catalysed by Glycerol-3-phosphate dehydrogenase [NAD(+)], cytoplasmic (GPD1)
2. Oleoyl-CoA + Glycerol 3-phosphate => Coenzyme A + LysoPA(18:1(9Z)/0:0); catalysed by Glycerol-3-phosphate acyltransferase (GPAM), glycerol-3-phosphate acyltransferase
3. LysoPA(18:1(9Z)/0:0) + Eicosadienoyl-CoA => Coenzyme A + PA(18:1(9Z)/20:2(11Z,14Z)); catalysed by 1-Acyl-sn-glycerol-3-phosphate acyltransferase epsilon

Proteins
Glycerol-3-phosphate dehydrogenase [NAD(+)], cytoplasmic (GPD1, P21695); 1-Acyl-sn-glycerol-3-phosphate acyltransferase epsilon (AGPAT5, Q9NUQ2); Phosphatidate cytidylyltransferase 2 (CDS2, O95674); CDP-diacylglycerol--glycerol-3-phosphate 3-phosphatidyltransferase, mitochondrial (PGS1, Q32NB8); Phosphatidylglycerophosphatase and protein-tyrosine phosphatase 1 (PTPMT1, Q8WUK0); Cardiolipin synthase (CRLS1, Q9UJA2); Glycerol-3-phosphate acyltransferase

Genes in the diagram
GPAM

Metabolites
CDP-DG(16:0/22:6(4Z,7Z,10Z,13Z,16Z,19Z)); Coenzyme A; Cytidine monophosphate; Cytidine triphosphate; Dihydroxyacetone phosphate; Eicosadienoyl-CoA; Glycerol 3-phosphate; Hydrogen Ion; LysoPA(18:1(9Z)/0:0); NAD; NADH; Oleoyl-CoA; PA(18:1(9Z)/20:2(11Z,14Z)); PG(16:0/16:0); Phosphate; Pyrophosphate; Water

References
PMID 16678169, PMID 21173190, PMID 22409430, PMID 18238778, PMID 16460752, PMID 24549054, PMID 7772607, PMID 14702039, PMID 17974005